One subsystem of Path2Models BMID000000142060, a genome-scale metabolic model of Streptococcus pyogenes Alab49: 5 reactions and 5 genes.
The model assigns no subsystems; reactions are grouped by the KEGG pathway of their KEGG reaction, so a group may be only a fragment of its pathway. Arrows are two-way because the pipeline did not curate directions.

reaction | equation | compartment | EC | gene rule | PMID
4-imidazolone-5-propanoate amidohydrolase | H(+) + H2O + 4-Imidazolone-5-propanoate ⇌ H(+) + N-formimidoyl-L-glutamate(1-) | intracellular | 3.5.2.7 | SPYALAB49_001751 | -
N-Formimino-L-glutamate formiminohydrolase | H2O + N-formimidoyl-L-glutamate(1-) ⇌ formamide + L-glutamate | intracellular | 3.5.3.8 | SPYALAB49_001759 or SPYALAB49_001753 | -
5-Formiminotetrahydrofolate:L-glutamate N-formiminotransferase | L-glutamate + 5-formimidoyltetrahydrofolate(2-) ⇌ N-formimidoyl-L-glutamate(1-) + (6S)-5,6,7,8-tetrahydrofolate | intracellular | 2.1.2.5, 4.3.1.4 | SPYALAB49_001753 or SPYALAB49_001759 | -
4,5-Dihydro-4-oxo-5-imidazolepropanoate hydro-lyase | H(+) + 4-Imidazolone-5-propanoate ⇌ H(+) + H2O + trans-urocanate | intracellular | 4.2.1.49 | SPYALAB49_001752 | -
L-histidine ammonia-lyase (urocanate-forming) | NH4(+) + trans-urocanate ⇌ L-histidine zwitterion | intracellular | 4.3.1.3 | SPYALAB49_001758 | -

Genes: SPYALAB49_001759, SPYALAB49_001753, SPYALAB49_001751, SPYALAB49_001752, SPYALAB49_001758

Subsystem: Histidine metabolism